One subsystem of Lactobacillus crispatus strain VMC4 (Tjmoutinho/Lactobacillus), a genome-scale metabolic model of Lactobacillus crispatus: 4 reactions and 6 genes.
The model file names no subsystems; reactions are grouped by the subsystem or pathway that their identifiers have in BiGG, VMH, KEGG or MetaCyc, so a group may be only a fragment of its pathway.

reaction | equation | compartment | EC | gene rule | PMID
Palmitoyl-CoA:retinol O-acyltransferase | Palmitoyl-CoA + Retinol <-> CoA + Retinol palmitate | cytosol | 2.3.1.76 | 47770_._29_._peg_._160 | -
Acyl-CoA:retinol O-acyltransferase | Retinol + Acyl-CoA <-> CoA + H+ + Retinyl ester | cytosol | 2.3.1.76 | 47770_._29_._peg_._160 | -
Retinol:NAD+ oxidoreductase | NAD + Retinol <-> NADH + H+ + Retinal | cytosol | 1.1.1.1, 1.1.1.105 | 47770_._29_._peg_._1202 or 47770_._29_._peg_._1203 or 47770_._29_._peg_._1204 or 47770_._29_._peg_._1435 or 47770_._29_._peg_._3 | -
Palmitoyl-CoA:retinol O-acyltransferase | Palmitoyl-CoA + 11-cis-Retinol <-> CoA + 11-cis-Retinyl palmitate | cytosol | 2.3.1.76 | 47770_._29_._peg_._160 | -

Genes: 47770_._29_._peg_._160, 47770_._29_._peg_._1202, 47770_._29_._peg_._1203, 47770_._29_._peg_._1204, 47770_._29_._peg_._1435, 47770_._29_._peg_._3

Subsystem: Retinol metabolism